A KEGG organism pathway
Organism: Caenorhabditis briggsae (nematode) (Eukaryotes > Animals > other Ecdysozoa > Nematodes)
Derived from the reference map by orthology, which does not show that the pathway is active here.

Reaction sequence 1:
1. Oxaloacetate + Acetyl-CoA => Citrate. Citrate + CoA <=> Acetyl-CoA + H2O + Oxaloacetate (R00351, EC 2.3.3.1). Catalysed by citrate synthase: Cbr-cts-1 (CBG_09810).
2. Citrate => Isocitrate. Citrate <=> cis-Aconitate + H2O (R01325, EC 4.2.1.3). Catalysed by aconitate hydratase: Cbr-aco-1 (CBG_17361), Cbr-aco-2 (CBG_22943). Then: Isocitrate <=> cis-Aconitate + H2O (R01900, EC 4.2.1.3). Catalysed by aconitate hydratase: Cbr-aco-1, Cbr-aco-2. Alternatively: Citrate <=> Isocitrate (R01324, EC 4.2.1.3). Catalysed by aconitate hydratase: Cbr-aco-1, Cbr-aco-2.
3. Isocitrate => 2-Oxoglutarate. Isocitrate + NADP+ <=> Oxalosuccinate + NADPH + H+ (R01899, EC 1.1.1.42). Catalysed by isocitrate dehydrogenase: CBG_17397, CBG_21657. Then: Oxalosuccinate <=> 2-Oxoglutarate + CO2 (R00268, EC 1.1.1.42). Catalysed by isocitrate dehydrogenase: CBG_17397, CBG_21657. Alternatively: Isocitrate + NADP+ <=> 2-Oxoglutarate + CO2 + NADPH + H+ (R00267, EC 1.1.1.42). Catalysed by isocitrate dehydrogenase: CBG_17397, CBG_21657. Alternatively: Isocitrate + NAD+ <=> 2-Oxoglutarate + CO2 + NADH + H+ (R00709, EC 1.1.1.41). Catalysed by isocitrate dehydrogenase (NAD+): Cbr-idhg-2 (CBG_03937), Cbr-idha-1 (CBG_12504), Cbr-idhb-1 (CBG_16309), Cbr-idhg-1 (CBG_18040).

Further reactions:
3-Methyl-2-oxobutanoic acid <=> L-Valine. L-Valine + 2-Oxoglutarate <=> 3-Methyl-2-oxobutanoic acid + L-Glutamate (R01214, EC 2.6.1.42). Catalysed by branched-chain amino acid aminotransferase: Cbr-bcat-1 (CBG_00050), CBG_05537.
(S)-3-Methyl-2-oxopentanoic acid <=> L-Isoleucine. L-Isoleucine + 2-Oxoglutarate <=> (S)-3-Methyl-2-oxopentanoic acid + L-Glutamate (R02199, EC 2.6.1.42). Catalysed by branched-chain amino acid aminotransferase: Cbr-bcat-1, CBG_05537.
N-Acetylornithine => L-Ornithine. N-Acetylornithine + H2O <=> Acetate + L-Ornithine (R00669, EC 3.5.1.14). Catalysed by aminoacylase: CBG_17687, CBG_24539.
2-Oxoglutarate <=> L-Glutamate. L-Alanine + 2-Oxoglutarate <=> Pyruvate + L-Glutamate (R00258, EC 2.6.1.2). Catalysed by alanine transaminase: CBG_04059.
Links 2-Oxoglutarate + L-Phenylalanine and L-Glutamate + Phenylpyruvate. L-Phenylalanine + 2-Oxoglutarate <=> Phenylpyruvate + L-Glutamate (R00694, EC 2.6.1.1). Catalysed by aspartate aminotransferase, cytoplasmic: Cbr-got-1.3 (CBG_16247), Cbr-got-1.2 (CBG_16248); aspartate aminotransferase, mitochondrial: Cbr-got-2.2 (CBG_05011), Cbr-got-2.1 (CBG_22238).
Links 2-Oxoglutarate + L-Tyrosine and L-Glutamate + 3-(4-Hydroxyphenyl)pyruvate. L-Tyrosine + 2-Oxoglutarate <=> 3-(4-Hydroxyphenyl)pyruvate + L-Glutamate (R00734, EC 2.6.1.1). Catalysed by aspartate aminotransferase, cytoplasmic: Cbr-got-1.3, Cbr-got-1.2; aspartate aminotransferase, mitochondrial: Cbr-got-2.2, Cbr-got-2.1.
2-Oxoglutarate => Succinyl-CoA. 2-Oxoglutarate + CoA + NAD+ <=> Succinyl-CoA + CO2 + NADH + H+ (R08549, EC 1.2.1.105). Catalysed by 2-oxoglutarate dehydrogenase E1 component: Cbr-ogdh-1 (CBG_01737); dihydrolipoyl dehydrogenase: Cbr-dld-1 (CBG_21577); 2-oxoglutarate dehydrogenase E2 component (dihydrolipoamide succinyltransferase): Cbr-dlst-1 (CBG_19001).
2-Oxoadipate => Glutaryl-CoA. 2-Oxoadipate + CoA + NAD+ <=> Glutaryl-CoA + CO2 + NADH + H+ (R01933, EC 1.2.1.-). Catalysed by dihydrolipoyl dehydrogenase: Cbr-dld-1; 2-oxoglutarate dehydrogenase E2 component (dihydrolipoamide succinyltransferase): Cbr-dlst-1; 2-oxoadipate dehydrogenase E1 component: CBG_23406.
Pyruvate => Acetyl-CoA. Pyruvate + CoA + NAD+ <=> Acetyl-CoA + CO2 + NADH + H+ (R00209, EC 1.2.1.104). Catalysed by pyruvate dehydrogenase E1 component subunit alpha: Cbr-pdha-1 (CBG_13339); pyruvate dehydrogenase E1 component subunit beta: Cbr-pdhb-1 (CBG_21051); dihydrolipoyl dehydrogenase: Cbr-dld-1; pyruvate dehydrogenase E2 component (dihydrolipoyllysine-residue acetyltransferase): CBG_00405, Cbr-dlat-1 (CBG_04612).
3-Methyl-2-oxobutanoic acid => 2-Methylpropanoyl-CoA. 3-Methyl-2-oxobutanoic acid + CoA + NAD+ <=> 2-Methylpropanoyl-CoA + CO2 + NADH + H+ (R01210, EC 1.2.1.25). Catalysed by 2-oxoisovalerate dehydrogenase E1 component subunit alpha: CBG_00460, CBG_15770; 2-oxoisovalerate dehydrogenase E1 component subunit beta: Cbr-tag-173 (CBG_00294); dihydrolipoyl dehydrogenase: Cbr-dld-1; 2-oxoisovalerate dehydrogenase E2 component (dihydrolipoyl transacylase): CBG_03281.
2-Oxobutanoate <=> (S)-2-Aminobutanoate. (S)-2-Aminobutanoate + 2-Oxoglutarate <=> 2-Oxobutanoate + L-Glutamate (R10991, EC 2.6.1.42). Catalysed by branched-chain amino acid aminotransferase: Cbr-bcat-1, CBG_05537.
2-Oxobutanoate <=> (S)-2-Aminobutanoate. L-Alanine + 2-Oxobutanoate <=> Pyruvate + (S)-2-Aminobutanoate (R10992, EC 2.6.1.44). Catalysed by alanine-glyoxylate transaminase / (R)-3-amino-2-methylpropionate-pyruvate transaminase: CBG_12888.
(S)-3-Methyl-2-oxopentanoic acid => (S)-2-Methylbutanoyl-CoA. (S)-3-Methyl-2-oxopentanoic acid + CoA + NAD+ <=> (S)-2-Methylbutanoyl-CoA + CO2 + NADH + H+ (R03171, EC 1.2.1.25). Catalysed by 2-oxoisovalerate dehydrogenase E1 component subunit alpha: CBG_00460, CBG_15770; 2-oxoisovalerate dehydrogenase E1 component subunit beta: Cbr-tag-173; dihydrolipoyl dehydrogenase: Cbr-dld-1; 2-oxoisovalerate dehydrogenase E2 component (dihydrolipoyl transacylase): CBG_03281.
Oxaloacetate <=> L-Aspartate. L-Aspartate + 2-Oxoglutarate <=> Oxaloacetate + L-Glutamate (R00355, EC 2.6.1.1). Catalysed by aspartate aminotransferase, cytoplasmic: Cbr-got-1.3, Cbr-got-1.2; aspartate aminotransferase, mitochondrial: Cbr-got-2.2, Cbr-got-2.1.
4-Methyl-2-oxopentanoate <=> L-Leucine. L-Leucine + 2-Oxoglutarate <=> 4-Methyl-2-oxopentanoate + L-Glutamate (R01090, EC 2.6.1.42). Catalysed by branched-chain amino acid aminotransferase: Cbr-bcat-1, CBG_05537.
4-Methyl-2-oxopentanoate => 3-Methylbutanoyl-CoA. 4-Methyl-2-oxopentanoate + CoA + NAD+ <=> 3-Methylbutanoyl-CoA + CO2 + NADH + H+ (R01651, EC 1.2.1.25). Catalysed by 2-oxoisovalerate dehydrogenase E1 component subunit alpha: CBG_00460, CBG_15770; 2-oxoisovalerate dehydrogenase E1 component subunit beta: Cbr-tag-173; dihydrolipoyl dehydrogenase: Cbr-dld-1; 2-oxoisovalerate dehydrogenase E2 component (dihydrolipoyl transacylase): CBG_03281.
L-Alanine <=> Pyruvate. L-Alanine + Glyoxylate <=> Pyruvate + Glycine (R00369, EC 2.6.1.44). Catalysed by alanine-glyoxylate transaminase / (R)-3-amino-2-methylpropionate-pyruvate transaminase: CBG_12888; alanine-glyoxylate transaminase / serine-glyoxylate transaminase / serine-pyruvate transaminase: CBG_03195.
Links 2-Oxo-5-methylthiopentanoic acid and Homomethionine. 2-Oxo-5-methylthiopentanoic acid + L-Amino acid <=> Homomethionine + 2-Oxo acid (R08622, EC 2.6.1.-). Catalysed by branched-chain amino acid aminotransferase: Cbr-bcat-1, CBG_05537.
Links 2-Oxo-6-methylthiohexanoic acid and Dihomomethionine. 2-Oxo-6-methylthiohexanoic acid + L-Amino acid <=> Dihomomethionine + 2-Oxo acid (R08626, EC 2.6.1.-). Catalysed by branched-chain amino acid aminotransferase: Cbr-bcat-1, CBG_05537.

Name of this pathway: 2-Oxocarboxylic acid metabolism - Caenorhabditis briggsae (nematode)
KEGG pathway cbr01210
Class: Pathway map

2-Oxocarboxylic acids, also called 2-oxo acids and alpha-keto acids, are the most elementary set of metabolites that includes pyruvate (2-oxopropanoate), 2-oxobutanoate, oxaloacetate (2-oxosuccinate) and 2-oxoglutarate. This diagram illustrates the architecture of chain extension and modification reaction modules for 2-oxocarboxylic acids. The chain extension module RM001 is a tricarboxylic pathway where acetyl-CoA derived carbon is used to extend the chain length by one. The chain modification modules RM002 (including RM032) and RM033, together with a reductive amination step (RC00006 or RC00036), generate basic and branched-chain amino acids, respectively. The modification module RM030 is used in the biosynthesis of glucosinolates, a class of plant secondary metabolites, for conversion to oxime followed by addition of thio-glucose moiety. Furthermore, the chain extension from 2-oxoadipate to 2-oxosuberate is followed by coenzyme B biosynthesis in methonogenic archaea.

Modules complete in this genome:
Citrate cycle, first carbon oxidation, oxaloacetate => 2-oxoglutarate (M00010)
Citrate cycle, second carbon oxidation, 2-oxoglutarate => oxaloacetate (M00011)
Pyruvate oxidation, pyruvate => acetyl-CoA (M00307)
